Nitrogen metabolism in an organism or community that the file does not name
Subsystem of Dafr_core_0626_SEED_model (TANG-Wentao/SRP_MetabolicModel), a genome-scale metabolic model of an organism or community that the file does not name. It holds 3 reactions and 3 genes.
The model file names no subsystems; reactions are grouped by the subsystem or pathway that their identifiers have in BiGG, VMH, KEGG or MetaCyc, so a group may be only a fragment of its pathway.

1. carbonate hydro lyase carbon dioxide forming, EC 4.2.1.1
   H2CO3 + H+ → H2O + CO2  (cytosol_0)
   Genes: DESAF_RS05915

2. ammonia:ferricytochrome-c oxidoreductase, EC 1.7.2.2
   8 H+ + 6 Cytochrome c2+ + Nitrite → 6 Cytochrome c3+ + 2 H2O + NH3  (cytosol_0)
   Genes: DESAF_RS05245 or DESAF_RS05240

3. reduced ferredoxin:dinitrogen oxidoreductase (ATP-hydrolysing), EC 1.18.6.1
   2 NH3 + 8 Oxidizedferredoxin + 16 ADP + 6 H+ + 16 Phosphate + H2 → 16 H2O + N2 + 16 ATP + 8 Reducedferredoxin  (cytosol_0)
   Genes: unknown gene

Genes: DESAF_RS05915, DESAF_RS05245, DESAF_RS05240